AGORA2 Staphylococcus hominis SK119: CoA synthesis
Organism: Staphylococcus hominis SK119
12 reactions and 13 genes.

1. acyl-carrier protein synthase, EC 2.7.8.7
   apoprotein + CoA -> acyl carrier protein + H+ + adenosine 3,5-bismonophosphate(4-)  (cytosol)
   Genes: STAHO0001_RS03910 or (WP_002449433.1 or STAHO0001_RS06590)
   MetaNetX MNXR81542

2. ATP:Pantothenate 4-Phosphotransferase, EC 2.7.1.33
   ATP + pantetheine <-> ADP + H+ + Pantetheine 4-phosphate  (cytosol)
   Genes: 629742.3.729_8.peg
   MetaNetX MNXR5843

3. Phosphopantetheine Adenylyltransferase (Ec 2.7.7.3)
   ATP + H+ + Pantetheine 4-phosphate -> Dephospho-CoA + Diphosphate  (cytosol)
   Genes: 629742.3.2099_15.peg
   MetaNetX MNXR4514

4. Dephospho Coenzyme A Kinase, EC 2.7.1.24
   ATP + Dephospho-CoA -> ADP + CoA + H+  (cytosol)
   Genes: 629742.3.1071_12.peg
   Rhea 18248; KEGG R00130; MetaNetX MNXR97762

5. 2 dehydropantoate formaldehyde lyase 3 methyl 2 oxobutanoate forming
   2-Dehydropantoate <-> 3-methyl-2-oxobutanoate + formaldehyde  (cytosol)
   Genes: STAHO0001_RS01415
   MetaNetX MNXR7147

6. 3-methyl-2-oxobutanoate hydroxymethyltransferase, EC 2.1.2.11
   3-methyl-2-oxobutanoate + H2O + 5,10-Methylenetetrahydrofolate -> 2-Dehydropantoate + 5,6,7,8-Tetrahydrofolate  (cytosol)
   Genes: 629742.3.1513.peg
   MetaNetX MNXR3626

7. 2-dehydropantoate 2-reductase, EC 1.1.1.169
   2-Dehydropantoate + H+ + NADPH -> NADP+ + (R)-Pantoate  (cytosol)
   Genes: 629742.3.1514.peg or 629742.3.435.peg

8. pantothenate synthase, EC 6.3.2.1
   beta-alanine + ATP + (R)-Pantoate -> AMP + H+ + (R)-Pantothenate + Diphosphate  (cytosol)
   Genes: 629742.3.1512.peg
   MetaNetX MNXR4088

9. Pantothenate Kinase, EC 2.7.1.33
   ATP + (R)-Pantothenate -> D-4-Phosphopantothenate + ADP + H+  (cytosol)
   Genes: 629742.3.729_8.peg
   Rhea 16376; KEGG R03018; MetaNetX MNXR103050

10. Phosphopantothenate-Cysteine Ligase, EC 6.3.2.-, 6.3.2.5
   D-4-Phosphopantothenate + ATP + L-cysteine -> N-((R)-4-Phosphopantothenoyl)-L-cysteine + AMP + H+ + Diphosphate  (cytosol)
   Genes: STAHO0001_RS04520
   Rhea 25159; KEGG R04230; MetaNetX MNXR103120

11. Phosphopantothenoylcysteine Decarboxylase, EC 4.1.1.36
   N-((R)-4-Phosphopantothenoyl)-L-cysteine + H+ -> CO2 + Pantetheine 4-phosphate  (cytosol)
   Genes: 629742.3.905.peg
   Rhea 16796; KEGG R03269; MetaNetX MNXR103098

12. (R)-4-Phosphopantothenate:L-Cysteine Ligase Ec:6.3.2.5
   D-4-Phosphopantothenate + CTP + L-cysteine -> N-((R)-4-Phosphopantothenoyl)-L-cysteine + CMP + H+ + Diphosphate  (cytosol)
   Genes: 629742.3.905.peg
   MetaNetX MNXR4400